pyrimidine deoxyribonucleosides degradation in an organism or community that the file does not name
Subsystem of SRR22360817_bin.27 (ParkinsonLab/Chicken_microbiome), a genome-scale metabolic model of an organism or community that the file does not name. It holds 9 reactions and 1 gene.

1. thymidine:phosphate deoxy-alpha-D-ribosyltransferase (rxn01146_c0), EC 2.4.2.2, 2.4.2.4
   Phosphate + Thymidine <=> Thymine + deoxyribose-1-phosphate  (cytosol)
   Genes: k141_127660_1428_175

2. Deoxyguanosine:orthophosphate ribosyltransferase (rxn01446_c0), EC 2.4.2.2, 2.4.2.4
   Phosphate + Deoxyguanosine <=> Guanine + deoxyribose-1-phosphate  (cytosol)
   Genes: k141_127660_1428_175

3. deoxyuridine:orthophosphate 2-deoxy-D-ribosyltransferase (rxn01799_c0), EC 2.4.2.2, 2.4.2.4
   Phosphate + Deoxyuridine <=> Uracil + deoxyribose-1-phosphate  (cytosol)
   Genes: k141_127660_1428_175

4. Uridine:phosphate alpha-D-ribosyltransferase (rxn01366_c0), EC 2.4.2.2, 2.4.2.3
   Phosphate + Uridine <=> Uracil + Ribose 1-phosphate  (cytosol)
   Genes: k141_127660_1428_175

5. Cytidine:orthophosphate alpha-D-ribosyltransferase (rxn01648_c0), EC 2.4.2.3, 2.4.2.2
   Phosphate + Cytidine <=> Ribose 1-phosphate + Cytosine  (cytosol)
   Genes: k141_127660_1428_175

6. Deoxyinosine:orthophosphate ribosyltransferase (rxn01985_c0), EC 2.4.2.2, 2.4.2.4
   Phosphate + Deoxyinosine <=> HYXN + deoxyribose-1-phosphate  (cytosol)
   Genes: k141_127660_1428_175

7. 5-fluorodeoxyuridine:phosphate deoxy-alpha-D-ribosyltransferase (rxn11758_c0), EC 2.4.2.2, 2.4.2.4
   deoxyribose-1-phosphate + 5-FU <=> Phosphate + Floxuridine  (cytosol)
   Genes: k141_127660_1428_175

8. Pyrimidine-nucleoside:orthophosphate alpha-D-ribosyltransferase (rxn01650_c0), EC 2.4.2.3, 2.4.2.2
   Phosphate + N-D-Ribosylpyrimidine => H+ + Ribose 1-phosphate + Pyrimidine  (cytosol)
   Genes: k141_127660_1428_175

9. 5'-deoxy-5-fluorouridine:phosphate deoxy-alpha-D-ribosyltransferase (rxn11750_c0), EC 2.4.2.2, 2.4.2.4
   Phosphate + Doxifluridine <=> 5-FU + 5-Deoxyribose-1-phosphate  (cytosol)
   Genes: k141_127660_1428_175